One subsystem of Pseudomonas_A_stutzeri_MAG_01__testmultiplegenomes_RAST_fbamodel_SEED_model (TheMEMOLab/SalmonMicrobialGenomeAtlas_SMGA), a genome-scale metabolic model of an organism or community that the file does not name: 14 reactions and 13 genes.
The model file names no subsystems; reactions are grouped by the subsystem or pathway that their identifiers have in BiGG, VMH, KEGG or MetaCyc, so a group may be only a fragment of its pathway.

1. (S)-3-Hydroxyhexadecanoyl-CoA hydro-lyase, EC 4.2.1.17, 4.2.1.74
   (S)-3-Hydroxyhexadecanoyl-CoA ⇌ H2O + (2E)-Hexadecenoyl-CoA  (cytosol_0)
   Genes: (Pseudomonas_A_stutzeri_MAG_01__testmultiplegenomes.RAST.CDS.2822 or Pseudomonas_A_stutzeri_MAG_01__testmultiplegenomes.RAST.CDS.241 or Pseudomonas_A_stutzeri_MAG_01__testmultiplegenomes.RAST.CDS.2928 or Pseudomonas_A_stutzeri_MAG_01__testmultiplegenomes.RAST.CDS.2977 or Pseudomonas_A_stutzeri_MAG_01__testmultiplegenomes.RAST.CDS.681) or (Pseudomonas_A_stutzeri_MAG_01__testmultiplegenomes.RAST.CDS.3534 or Pseudomonas_A_stutzeri_MAG_01__testmultiplegenomes.RAST.CDS.2173)

2. (S)-Hydroxyhexanoyl-CoA:NAD+ oxidoreductase, EC 1.1.1.211, 1.1.1.35
   NAD + (S)-Hydroxyhexanoyl-CoA ⇌ NADH + H+ + 3-Oxohexanoyl-CoA  (cytosol_0)
   Genes: Pseudomonas_A_stutzeri_MAG_01__testmultiplegenomes.RAST.CDS.681 or Pseudomonas_A_stutzeri_MAG_01__testmultiplegenomes.RAST.CDS.2977 or Pseudomonas_A_stutzeri_MAG_01__testmultiplegenomes.RAST.CDS.2928 or Pseudomonas_A_stutzeri_MAG_01__testmultiplegenomes.RAST.CDS.241 or Pseudomonas_A_stutzeri_MAG_01__testmultiplegenomes.RAST.CDS.2822

3. butanoyl CoA acetyl CoA C butanoyltransferase, EC 2.3.1.16, 2.3.1.9
   Acetyl-CoA + Butyryl-CoA ⇌ CoA + 3-Oxohexanoyl-CoA  (cytosol_0)
   Genes: (Pseudomonas_A_stutzeri_MAG_01__testmultiplegenomes.RAST.CDS.2978 or Pseudomonas_A_stutzeri_MAG_01__testmultiplegenomes.RAST.CDS.2181 or Pseudomonas_A_stutzeri_MAG_01__testmultiplegenomes.RAST.CDS.3895) or (Pseudomonas_A_stutzeri_MAG_01__testmultiplegenomes.RAST.CDS.3895 or Pseudomonas_A_stutzeri_MAG_01__testmultiplegenomes.RAST.CDS.2181 or Pseudomonas_A_stutzeri_MAG_01__testmultiplegenomes.RAST.CDS.240 or Pseudomonas_A_stutzeri_MAG_01__testmultiplegenomes.RAST.CDS.4029)

4. (S)-Hydroxyhexanoyl-CoA hydro-lyase, EC 4.2.1.-, 4.2.1.17, 4.2.1.74
   (S)-Hydroxyhexanoyl-CoA ⇌ H2O + (2E)-Hexenoyl-CoA  (cytosol_0)
   Genes: (Pseudomonas_A_stutzeri_MAG_01__testmultiplegenomes.RAST.CDS.2173 or Pseudomonas_A_stutzeri_MAG_01__testmultiplegenomes.RAST.CDS.3534) or (Pseudomonas_A_stutzeri_MAG_01__testmultiplegenomes.RAST.CDS.681 or Pseudomonas_A_stutzeri_MAG_01__testmultiplegenomes.RAST.CDS.2977 or Pseudomonas_A_stutzeri_MAG_01__testmultiplegenomes.RAST.CDS.2928 or Pseudomonas_A_stutzeri_MAG_01__testmultiplegenomes.RAST.CDS.241 or Pseudomonas_A_stutzeri_MAG_01__testmultiplegenomes.RAST.CDS.2822)

5. Hexanoyl-CoA:acetyl-CoA C-acyltransferase, EC 2.3.1.16
   Acetyl-CoA + Hexanoyl-CoA ⇌ CoA + 3-Oxooctanoyl-CoA  (cytosol_0)
   Genes: Pseudomonas_A_stutzeri_MAG_01__testmultiplegenomes.RAST.CDS.3895 or Pseudomonas_A_stutzeri_MAG_01__testmultiplegenomes.RAST.CDS.2181 or Pseudomonas_A_stutzeri_MAG_01__testmultiplegenomes.RAST.CDS.2978

6. (S)-Hydroxydecanoyl-CoA hydro-lyase, EC 4.2.1.17, 4.2.1.74
   (S)-Hydroxydecanoyl-CoA ⇌ H2O + (2E)-Decenoyl-CoA  (cytosol_0)
   Genes: (Pseudomonas_A_stutzeri_MAG_01__testmultiplegenomes.RAST.CDS.241 or Pseudomonas_A_stutzeri_MAG_01__testmultiplegenomes.RAST.CDS.2822 or Pseudomonas_A_stutzeri_MAG_01__testmultiplegenomes.RAST.CDS.2977 or Pseudomonas_A_stutzeri_MAG_01__testmultiplegenomes.RAST.CDS.681 or Pseudomonas_A_stutzeri_MAG_01__testmultiplegenomes.RAST.CDS.2928) or (Pseudomonas_A_stutzeri_MAG_01__testmultiplegenomes.RAST.CDS.3534 or Pseudomonas_A_stutzeri_MAG_01__testmultiplegenomes.RAST.CDS.2173)

7. (S)-3-Hydroxydodecanoyl-CoA hydro-lyase, EC 4.2.1.17, 4.2.1.74
   (S)-3-Hydroxydodecanoyl-CoA ⇌ H2O + (2E)-Dodecenoyl-CoA  (cytosol_0)
   Genes: (Pseudomonas_A_stutzeri_MAG_01__testmultiplegenomes.RAST.CDS.2928 or Pseudomonas_A_stutzeri_MAG_01__testmultiplegenomes.RAST.CDS.681 or Pseudomonas_A_stutzeri_MAG_01__testmultiplegenomes.RAST.CDS.2977 or Pseudomonas_A_stutzeri_MAG_01__testmultiplegenomes.RAST.CDS.2822 or Pseudomonas_A_stutzeri_MAG_01__testmultiplegenomes.RAST.CDS.241) or (Pseudomonas_A_stutzeri_MAG_01__testmultiplegenomes.RAST.CDS.2173 or Pseudomonas_A_stutzeri_MAG_01__testmultiplegenomes.RAST.CDS.3534)

8. Octanoyl-CoA:acetyl-CoA C-acyltransferase, EC 2.3.1.16
   Acetyl-CoA + Octanoyl-CoA ⇌ CoA + 3-Oxodecanoyl-CoA  (cytosol_0)
   Genes: (Pseudomonas_A_stutzeri_MAG_01__testmultiplegenomes.RAST.CDS.3895 or Pseudomonas_A_stutzeri_MAG_01__testmultiplegenomes.RAST.CDS.2181 or Pseudomonas_A_stutzeri_MAG_01__testmultiplegenomes.RAST.CDS.2978) or (Pseudomonas_A_stutzeri_MAG_01__testmultiplegenomes.RAST.CDS.3895 or Pseudomonas_A_stutzeri_MAG_01__testmultiplegenomes.RAST.CDS.2978 or Pseudomonas_A_stutzeri_MAG_01__testmultiplegenomes.RAST.CDS.2181)

9. myristoyl-CoA:acetylCoA C-myristoyltransferase, EC 2.3.1.155, 2.3.1.16
   Acetyl-CoA + Myristoyl-CoA ⇌ CoA + 3-Oxopalmitoyl-CoA  (cytosol_0)
   Genes: Pseudomonas_A_stutzeri_MAG_01__testmultiplegenomes.RAST.CDS.3895 or Pseudomonas_A_stutzeri_MAG_01__testmultiplegenomes.RAST.CDS.2181 or Pseudomonas_A_stutzeri_MAG_01__testmultiplegenomes.RAST.CDS.2978

10. (S)-Hydroxyoctanoyl-CoA hydro-lyase, EC 4.2.1.17, 4.2.1.74
   (S)-Hydroxyoctanoyl-CoA ⇌ H2O + (2E)-Octenoyl-CoA  (cytosol_0)
   Genes: (Pseudomonas_A_stutzeri_MAG_01__testmultiplegenomes.RAST.CDS.2928 or Pseudomonas_A_stutzeri_MAG_01__testmultiplegenomes.RAST.CDS.2977 or Pseudomonas_A_stutzeri_MAG_01__testmultiplegenomes.RAST.CDS.681 or Pseudomonas_A_stutzeri_MAG_01__testmultiplegenomes.RAST.CDS.2822 or Pseudomonas_A_stutzeri_MAG_01__testmultiplegenomes.RAST.CDS.241) or (Pseudomonas_A_stutzeri_MAG_01__testmultiplegenomes.RAST.CDS.3534 or Pseudomonas_A_stutzeri_MAG_01__testmultiplegenomes.RAST.CDS.2173)

11. Decanoyl-CoA:acetyl-CoA C-acyltransferase, EC 2.3.1.16
   Acetyl-CoA + Decanoyl-CoA ⇌ CoA + 3-Oxododecanoyl-CoA  (cytosol_0)
   Genes: (Pseudomonas_A_stutzeri_MAG_01__testmultiplegenomes.RAST.CDS.2181 or Pseudomonas_A_stutzeri_MAG_01__testmultiplegenomes.RAST.CDS.2978 or Pseudomonas_A_stutzeri_MAG_01__testmultiplegenomes.RAST.CDS.3895) or (Pseudomonas_A_stutzeri_MAG_01__testmultiplegenomes.RAST.CDS.2181 or Pseudomonas_A_stutzeri_MAG_01__testmultiplegenomes.RAST.CDS.2978 or Pseudomonas_A_stutzeri_MAG_01__testmultiplegenomes.RAST.CDS.3895)

12. Palmitoyl-CoA hydrolase, EC 3.1.2.2, 3.1.2.22
   H2O + Palmitoyl-CoA → CoA + H+ + Palmitate  (cytosol_0)
   Genes: Pseudomonas_A_stutzeri_MAG_01__testmultiplegenomes.RAST.CDS.2361

13. (S)-3-Hydroxytetradecanoyl-CoA hydro-lyase, EC 4.2.1.17, 4.2.1.74
   (S)-3-Hydroxytetradecanoyl-CoA ⇌ H2O + (2E)-Tetradecenoyl-CoA  (cytosol_0)
   Genes: (Pseudomonas_A_stutzeri_MAG_01__testmultiplegenomes.RAST.CDS.2928 or Pseudomonas_A_stutzeri_MAG_01__testmultiplegenomes.RAST.CDS.681 or Pseudomonas_A_stutzeri_MAG_01__testmultiplegenomes.RAST.CDS.2977 or Pseudomonas_A_stutzeri_MAG_01__testmultiplegenomes.RAST.CDS.2822 or Pseudomonas_A_stutzeri_MAG_01__testmultiplegenomes.RAST.CDS.241) or (Pseudomonas_A_stutzeri_MAG_01__testmultiplegenomes.RAST.CDS.2173 or Pseudomonas_A_stutzeri_MAG_01__testmultiplegenomes.RAST.CDS.3534)

14. Lauroyl-CoA:acetyl-CoA C-acyltransferase, EC 2.3.1.16
   Acetyl-CoA + Lauroyl-CoA ⇌ CoA + 3-Oxotetradecanoyl-CoA  (cytosol_0)
   Genes: (Pseudomonas_A_stutzeri_MAG_01__testmultiplegenomes.RAST.CDS.3895 or Pseudomonas_A_stutzeri_MAG_01__testmultiplegenomes.RAST.CDS.2978 or Pseudomonas_A_stutzeri_MAG_01__testmultiplegenomes.RAST.CDS.2181) or (Pseudomonas_A_stutzeri_MAG_01__testmultiplegenomes.RAST.CDS.2978 or Pseudomonas_A_stutzeri_MAG_01__testmultiplegenomes.RAST.CDS.2181 or Pseudomonas_A_stutzeri_MAG_01__testmultiplegenomes.RAST.CDS.3895)

Subsystem: Fatty acid elongation